One subsystem of 17453 (SBRG/Pseudomonas_putida_GEMs), a genome-scale metabolic model of an organism or community that the file does not name: 3 reactions and 3 genes.
The model file names no subsystems; reactions are grouped by the subsystem or pathway that their identifiers have in BiGG, VMH, KEGG or MetaCyc, so a group may be only a fragment of its pathway.

1. 4 hydroxyproline epimerase, EC 5.1.1.8
   Trans 4 Hydroxy L proline <-> Cis 4 Hydroxy D proline  (cytosol)
   Genes: PP_1258

2. cis 4 hydroxy D proline oxidase
   Cis 4 Hydroxy D proline + 2 Ferricytochrome c -> 1 pyrroline 4 hydroxy 2 carboxylate + 2 Ferrocytochrome c + H+  (cytosol)
   Genes: PP_1255

3. 1 Pyrroline 4 hydroxy 2 carboxylate aminohydrolase decyclizing, EC 3.5.4.22
   1 pyrroline 4 hydroxy 2 carboxylate + H2O + H+ -> 2 5 Dioxopentanoate + Ammonium  (cytosol)
   Genes: PP_1257

Genes: PP_1255, PP_1258, PP_1257

Subsystem: Alternate Carbon and Nitrogen source, Hydroxy proline metabolism